# Pentose and glucuronate interconversions - Rhodopseudomonas palustris BisB5
KEGG pathway rpd00040
Organism: Rhodopseudomonas palustris BisB5 (Prokaryotes > Bacteria > Alphaproteobacteria > Rhodopseudomonas)
Projected from a reference pathway through KEGG orthologs, so not all of it need apply to this organism.
Class: Metabolism > Carbohydrate metabolism

[Reactions]
UDP-glucose <=> UDP-glucuronate. UDP-glucose + H2O + 2 NAD+ <=> UDP-glucuronate + 2 NADH + 2 H+ (R00286, EC 1.1.1.22). Catalysed by UDPglucose 6-dehydrogenase: RPD_1593.
D-Glucose 1-phosphate => UDP-glucose. UTP + D-Glucose 1-phosphate <=> Diphosphate + UDP-glucose (R00289, EC 2.7.7.9). Catalysed by UTP--glucose-1-phosphate uridylyltransferase: RPD_0870.
D-Xylonate <=> 2-Dehydro-3-deoxy-D-xylonate. D-Xylonate <=> 2-Dehydro-3-deoxy-D-xylonate + H2O (R02429, EC 4.2.1.82). Catalysed by xylonate dehydratase: RPD_3324.
D-Ribulose 5-phosphate <=> D-Xylulose 5-phosphate (R01529, EC 5.1.3.1). Catalysed by ribulose-phosphate 3-epimerase: RPD_1771.
